# Propanoate metabolism - Streptococcus pyogenes STAB901 (serotype M44)
KEGG pathway spyo00640
Organism: Streptococcus pyogenes STAB901 (serotype M44) (Prokaryotes > Bacteria > Bacilli > Streptococcus)
The steps and any description are KEGG's general ones. This genome's genes are matched to them by orthology.
Class: Metabolism > Carbohydrate metabolism

Reactions:
- Propanoyl phosphate <=> Propanoyl-CoA. Propanoyl-CoA + Orthophosphate <=> Propanoyl phosphate + CoA (R00921, EC 2.3.1.8). Catalysed by phosphate acetyltransferase: eutD (STAB901_04895).
- 2-Oxobutanoate <=> Propanoyl-CoA. 2-Oxobutanoate + CoA <=> Propanoyl-CoA + Formate (R06987, EC 2.3.1.54). Catalysed by formate C-acetyltransferase: STAB901_07600.
- Enzyme N6-(dihydrolipoyl)lysine => Enzyme N6-(lipoyl)lysine. Enzyme N6-(dihydrolipoyl)lysine + NAD+ <=> Enzyme N6-(lipoyl)lysine + NADH + H+ (R07618, EC 1.8.1.4). Catalysed by dihydrolipoyl dehydrogenase: STAB901_04355.
- Propanoate <=> Propanoyl phosphate. ATP + Propanoate <=> ADP + Propanoyl phosphate (R01353, EC 2.7.2.1). Catalysed by acetate kinase: STAB901_00725.
- Acetyl-CoA => Malonyl-CoA. ATP + Acetyl-CoA + HCO3- <=> ADP + Orthophosphate + Malonyl-CoA (R00742, EC 6.4.1.2). Catalysed by acetyl-CoA carboxylase, biotin carboxylase subunit: STAB901_07205; acetyl-CoA carboxylase carboxyl transferase subunit alpha: STAB901_07195; acetyl-CoA carboxylase carboxyl transferase subunit beta: STAB901_07200; acetyl-CoA carboxylase biotin carboxyl carrier protein: STAB901_07215.
- 2-Hydroxybutanoic acid <=> 2-Oxobutanoate. 2-Hydroxybutanoic acid + NAD+ <=> 2-Oxobutanoate + NADH + H+ (R01000, EC 1.1.1.27). Catalysed by L-lactate dehydrogenase: STAB901_04995.
- Hydroxyacetone => Propane-1,2-diol. Propane-1,2-diol + NAD+ <=> Hydroxyacetone + NADH + H+ (R10717, EC 1.1.1.6). Catalysed by glycerol dehydrogenase: gldA (STAB901_08480).
- (S)-Lactaldehyde <=> Methylglyoxal. (S)-Lactaldehyde + NAD+ <=> Methylglyoxal + NADH + H+ (R10715, EC 1.1.1.6). Catalysed by glycerol dehydrogenase: gldA.
